A KEGG organism pathway
Organism: Treponema pallidum subsp. pertenue Gauthier (Prokaryotes > Bacteria > Spirochaetota > Treponema)
Genes are placed on KEGG's reference pathway by orthology. The organism may not use every step.

Reaction sequence 1
1) beta-D-Glucose 6-phosphate <=> D-Glucono-1,5-lactone 6-phosphate. beta-D-Glucose 6-phosphate + NADP+ <=> D-Glucono-1,5-lactone 6-phosphate + NADPH + H+ (R02736, EC 1.1.1.363, 1.1.1.49). Catalysed by glucose-6-phosphate 1-dehydrogenase: zwf (TPEGAU_0478). Alternatively: beta-D-Glucose 6-phosphate + NAD+ <=> D-Glucono-1,5-lactone 6-phosphate + NADH + H+ (R10907, EC 1.1.1.363). Catalysed by glucose-6-phosphate 1-dehydrogenase: zwf.
2) D-Glucono-1,5-lactone 6-phosphate <=> 6-Phospho-D-gluconate. D-Glucono-1,5-lactone 6-phosphate + H2O <=> 6-Phospho-D-gluconate (R02035, EC 3.1.1.31). Catalysed by 6-phosphogluconolactonase: TPEGAU_0477.
3) 6-Phospho-D-gluconate <=> D-Ribulose 5-phosphate. 6-Phospho-D-gluconate + NADP+ <=> D-Ribulose 5-phosphate + CO2 + NADPH + H+ (R01528, EC 1.1.1.44). Catalysed by 6-phosphogluconate dehydrogenase: gnd (TPEGAU_0331). Alternatively: 6-Phospho-D-gluconate + NAD+ <=> D-Ribulose 5-phosphate + CO2 + NADH + H+ (R10221, EC 1.1.1.343). Catalysed by 6-phosphogluconate dehydrogenase: gnd.

Reaction sequence 2
1) Acetyl-CoA <=> Acetyl phosphate. Acetyl-CoA + Orthophosphate <=> CoA + Acetyl phosphate (R00230, EC 2.3.1.8). Catalysed by phosphate acetyltransferase: pta (TPEGAU_0094).
2) Acetyl phosphate <=> Acetate. ATP + Acetate <=> ADP + Acetyl phosphate (R00315, EC 2.7.2.1). Catalysed by acetate kinase: ackA (TPEGAU_0476).

Reaction sequence 3 (genes listed for only part of it)
1) beta-D-Glucose 6-phosphate <=> D-Glucono-1,5-lactone 6-phosphate. Reaction R02736 (zwf), as in step 1 of reaction sequence 1. Alternatively: Reaction R10907 (zwf), as in step 1 of reaction sequence 1.
2) D-Glucono-1,5-lactone 6-phosphate <=> 6-Phospho-D-gluconate. Reaction R02035 (TPEGAU_0477), as in step 2 of reaction sequence 1.
3) 6-Phospho-D-gluconate <=> D-Ribulose 5-phosphate. Reaction R01528 (gnd), as in step 3 of reaction sequence 1. Alternatively: Reaction R10221 (gnd), as in step 3 of reaction sequence 1.
4) D-Ribulose 5-phosphate <=> D-Xylulose 5-phosphate (R01529, EC 5.1.3.1). Catalysed by ribulose-phosphate 3-epimerase: rpe (TPEGAU_0945).
5) From the product of step 3: D-Ribulose 5-phosphate <=> D-Ribose 5-phosphate. D-Ribose 5-phosphate <=> D-Ribulose 5-phosphate (R01056, EC 5.3.1.6). Catalysed by ribose 5-phosphate isomerase A: rpiA (TPEGAU_0616).
6) D-Ribose 5-phosphate + D-Xylulose 5-phosphate <=> Sedoheptulose 7-phosphate + D-Glyceraldehyde 3-phosphate. Sedoheptulose 7-phosphate + D-Glyceraldehyde 3-phosphate <=> D-Ribose 5-phosphate + D-Xylulose 5-phosphate (R01641, EC 2.2.1.1). Catalysed by transketolase: tktA (TPEGAU_0560).
7) Sedoheptulose 7-phosphate + D-Glyceraldehyde 3-phosphate <=> D-Erythrose 4-phosphate + D-Fructose 6-phosphate. Reaction R08575. No gene is listed for this step.
8) D-Erythrose 4-phosphate + D-Xylulose 5-phosphate <=> D-Fructose 6-phosphate + D-Glyceraldehyde 3-phosphate. D-Fructose 6-phosphate + D-Glyceraldehyde 3-phosphate <=> D-Erythrose 4-phosphate + D-Xylulose 5-phosphate (R01067, EC 2.2.1.1). Catalysed by transketolase: tktA.
9) D-Fructose 6-phosphate <=> alpha-D-Glucose 6-phosphate. alpha-D-Glucose 6-phosphate <=> D-Fructose 6-phosphate (R13199, EC 5.3.1.9). Catalysed by glucose-6-phosphate isomerase: pgi (TPEGAU_0475).
10) alpha-D-Glucose 6-phosphate <=> beta-D-Glucose 6-phosphate (R02739, EC 5.3.1.9). Catalysed by glucose-6-phosphate isomerase: pgi.

Reaction sequence 4 (genes listed for only part of it)
1) CO2 + D-Ribulose 1,5-bisphosphate <=> 3-Phospho-D-glycerate. Reaction R00024. No gene is listed for this step.
2) 3-Phospho-D-glycerate <=> 3-Phospho-D-glyceroyl phosphate. ATP + 3-Phospho-D-glycerate <=> ADP + 3-Phospho-D-glyceroyl phosphate (R01512, EC 2.7.2.3). Catalysed by phosphoglycerate kinase: pgk (TPEGAU_0538).
3) 3-Phospho-D-glyceroyl phosphate <=> D-Glyceraldehyde 3-phosphate. D-Glyceraldehyde 3-phosphate + Orthophosphate + NAD+ <=> 3-Phospho-D-glyceroyl phosphate + NADH + H+ (R01061, EC 1.2.1.12). Catalysed by glyceraldehyde 3-phosphate dehydrogenase (phosphorylating): gap (TPEGAU_0844).
4) D-Glyceraldehyde 3-phosphate <=> Glycerone phosphate (R01015, EC 5.3.1.1). Catalysed by triosephosphate isomerase (TIM): tpiA (TPEGAU_0537).
5) D-Glyceraldehyde 3-phosphate + Glycerone phosphate <=> D-Fructose 1,6-bisphosphate. D-Fructose 1,6-bisphosphate <=> Glycerone phosphate + D-Glyceraldehyde 3-phosphate (R01068, EC 4.1.2.13). Catalysed by fructose-bisphosphate aldolase, class II: fbaB (TPEGAU_0662).
6) D-Fructose 1,6-bisphosphate <=> D-Fructose 6-phosphate. Reaction R00762. No gene is listed for this step.
7) D-Fructose 6-phosphate + D-Glyceraldehyde 3-phosphate <=> D-Erythrose 4-phosphate + D-Xylulose 5-phosphate. Reaction R01067 (tktA), as in step 8 of reaction sequence 3.
8) D-Erythrose 4-phosphate + Glycerone phosphate <=> Sedoheptulose 1,7-bisphosphate. Sedoheptulose 1,7-bisphosphate <=> Glycerone phosphate + D-Erythrose 4-phosphate (R01829, EC 4.1.2.13). Catalysed by fructose-bisphosphate aldolase, class II: fbaB.
9) From the product of step 7: D-Erythrose 4-phosphate + D-Fructose 6-phosphate <=> Sedoheptulose 7-phosphate + D-Glyceraldehyde 3-phosphate. Reaction R08575. No gene is listed for this step.
10) From the product of step 8: Sedoheptulose 1,7-bisphosphate <=> Sedoheptulose 7-phosphate. Reaction R01845. No gene is listed for this step.
11) Sedoheptulose 7-phosphate + D-Glyceraldehyde 3-phosphate <=> D-Ribose 5-phosphate + D-Xylulose 5-phosphate. Reaction R01641 (tktA), as in step 6 of reaction sequence 3.
12) D-Ribose 5-phosphate <=> D-Ribulose 5-phosphate. Reaction R01056 (rpiA), as in step 5 of reaction sequence 3.
13) From the product of step 11: D-Xylulose 5-phosphate <=> D-Ribulose 5-phosphate. Reaction R01529 (rpe), as in step 4 of reaction sequence 3.
14) D-Ribulose 5-phosphate <=> D-Ribulose 1,5-bisphosphate. Reaction R01523. No gene is listed for this step.

Further reactions
Acetyl-CoA <=> Pyruvate. 2 Reduced ferredoxin + Acetyl-CoA + CO2 + 2 H+ <=> 2 Oxidized ferredoxin + Pyruvate + CoA (R01196, EC 1.2.7.1). Catalysed by pyruvate-ferredoxin/flavodoxin oxidoreductase: TPEGAU_0939.
Acetyl-CoA <=> Pyruvate. Pyruvate + CoA + Oxidized flavodoxin <=> Acetyl-CoA + CO2 + Reduced flavodoxin (R10866, EC 1.2.8.1). Catalysed by pyruvate-ferredoxin/flavodoxin oxidoreductase: TPEGAU_0939.
Pyruvate <=> Phosphoenolpyruvate. ATP + Pyruvate + Orthophosphate <=> AMP + Phosphoenolpyruvate + Diphosphate (R00206, EC 2.7.9.1). Catalysed by pyruvate, orthophosphate dikinase: ppdK (TPEGAU_0746).
2-Oxoglutarate <=> L-Glutamate. L-Glutamate + NADP+ + H2O <=> 2-Oxoglutarate + Ammonia + NADPH + H+ (R00248, EC 1.4.1.13). Catalysed by glutamate synthase (NADPH) small chain: gltD (TPEGAU_0735).
Glycine <=> L-Serine. 5,10-Methylenetetrahydrofolate + Glycine + H2O <=> Tetrahydrofolate + L-Serine (R00945, EC 2.1.2.1). Catalysed by glycine hydroxymethyltransferase: glyA (TPEGAU_0329).
2-Phospho-D-glycerate <=> Phosphoenolpyruvate. 2-Phospho-D-glycerate <=> Phosphoenolpyruvate + H2O (R00658, EC 4.2.1.11). Catalysed by enolase 1/2/3: eno (TPEGAU_0817).
10-Formyltetrahydrofolate <=> 5,10-Methenyltetrahydrofolate. 5,10-Methenyltetrahydrofolate + H2O <=> 10-Formyltetrahydrofolate + H+ (R01655, EC 3.5.4.9). Catalysed by methylenetetrahydrofolate dehydrogenase (NADP+) / methenyltetrahydrofolate cyclohydrolase: folD (TPEGAU_0732).
5,10-Methenyltetrahydrofolate <=> 5,10-Methylenetetrahydrofolate. 5,10-Methylenetetrahydrofolate + NADP+ <=> 5,10-Methenyltetrahydrofolate + NADPH (R01220, EC 1.5.1.5). Catalysed by methylenetetrahydrofolate dehydrogenase (NADP+) / methenyltetrahydrofolate cyclohydrolase: folD.
2-Dehydro-3-deoxy-6-phospho-D-gluconate <=> Pyruvate + D-Glyceraldehyde 3-phosphate. 2-Dehydro-3-deoxy-6-phospho-D-gluconate <=> D-Glyceraldehyde 3-phosphate + Pyruvate (R05605, EC 4.1.2.14). Catalysed by 2-dehydro-3-deoxyphosphogluconate aldolase / (4S)-4-hydroxy-2-oxoglutarate aldolase: eda (TPEGAU_0568).
D-Fructose 6-phosphate <=> D-Fructose 1,6-bisphosphate. ATP + D-Fructose 6-phosphate <=> ADP + D-Fructose 1,6-bisphosphate (R00756, EC 2.7.1.11). Catalysed by 6-phosphofructokinase 1: pfk (TPEGAU_0108).
Oxaloacetate <=> Phosphoenolpyruvate. GTP + Oxaloacetate <=> GDP + Phosphoenolpyruvate + CO2 (R00431, EC 4.1.1.32). Catalysed by phosphoenolpyruvate carboxykinase (GTP): pckG (TPEGAU_0122).
Oxaloacetate <=> Phosphoenolpyruvate. ITP + Oxaloacetate <=> IDP + Phosphoenolpyruvate + CO2 (R00726, EC 4.1.1.32). Catalysed by phosphoenolpyruvate carboxykinase (GTP): pckG.
L-Glutamate <=> L-Glutamine. 2 L-Glutamate + NADP+ <=> L-Glutamine + 2-Oxoglutarate + NADPH + H+ (R00114, EC 1.4.1.13). Catalysed by glutamate synthase (NADPH) small chain: gltD.
L-Glutamate <=> L-Glutamyl-tRNA(Glu). tRNA(Glu) + L-Glutamate + ATP <=> L-Glutamyl-tRNA(Glu) + Diphosphate + AMP (R05578, EC 6.1.1.17). Catalysed by glutamyl-tRNA synthetase: gltX (TPEGAU_0673).
D-Fructose 6-phosphate <=> D-Fructose 1,6-bisphosphate. Diphosphate + D-Fructose 6-phosphate <=> Orthophosphate + D-Fructose 1,6-bisphosphate (R00764, EC 2.7.1.90). Catalysed by diphosphate-dependent phosphofructokinase: pfp (TPEGAU_0542).
D-Ribose 5-phosphate <=> 5-Phospho-alpha-D-ribose 1-diphosphate. ATP + D-Ribose 5-phosphate <=> AMP + 5-Phospho-alpha-D-ribose 1-diphosphate (R01049, EC 2.7.6.1). Catalysed by ribose-phosphate pyrophosphokinase: prs (TPEGAU_0294).
Glutaconyl-1-CoA <=> Crotonoyl-CoA. Glutaconyl-1-CoA <=> Crotonoyl-CoA + CO2 (R03028, EC 1.3.8.6, 7.2.4.5). Catalysed by carboxybiotin decarboxylase: oadB (TPEGAU_0057).
L-Serine <=> 5,10-Methylenetetrahydromethanopterin. L-Serine + 5,6,7,8-Tetrahydromethanopterin <=> 5,10-Methylenetetrahydromethanopterin + Glycine + H2O (R09099, EC 2.1.2.1). Catalysed by glycine hydroxymethyltransferase: glyA.
2-Phospho-D-glycerate <=> 3-Phospho-D-glycerate (R01518, EC 5.4.2.11). Catalysed by 2,3-bisphosphoglycerate-dependent phosphoglycerate mutase: TPEGAU_0168.
alpha-D-Glucose 6-phosphate <=> beta-D-Fructose 6-phosphate (R02740, EC 5.3.1.9). Catalysed by glucose-6-phosphate isomerase: pgi.
Xanthine <=> Urate. Xanthine + NAD+ + H2O <=> Urate + NADH + H+ (R02103, EC 1.17.1.4). Catalysed by xanthine dehydrogenase large subunit: coxL (TPEGAU_0079).
3'-Phosphoadenylyl sulfate <=> Adenylyl sulfate. 3'-Phosphoadenylyl sulfate + H2O <=> Adenylyl sulfate + Orthophosphate (R00508, EC 3.1.3.7). Catalysed by bifunctional oligoribonuclease and PAP phosphatase NrnA: TPEGAU_0436.
(R)-Lactate <=> Pyruvate. (R)-Lactate + NAD+ <=> Pyruvate + NADH + H+ (R00704, EC 1.1.1.28). Catalysed by D-lactate dehydrogenase: ldhA (TPEGAU_0037).
D-Fructose 1-phosphate <=> Glycerone phosphate. D-Fructose 1-phosphate <=> Glycerone phosphate + D-Glyceraldehyde (R02568, EC 4.1.2.13). Catalysed by fructose-bisphosphate aldolase, class II: fbaB.
beta-D-Glucose <=> beta-D-Glucose 6-phosphate. ATP + beta-D-Glucose <=> ADP + beta-D-Glucose 6-phosphate (R01600, EC 2.7.1.1). Catalysed by hexokinase: TPEGAU_0505.
alpha-D-Glucose <=> alpha-D-Glucose 6-phosphate. ATP + alpha-D-Glucose <=> ADP + alpha-D-Glucose 6-phosphate (R01786, EC 2.7.1.1). Catalysed by hexokinase: TPEGAU_0505.
D-Glucose 1-phosphate <=> alpha-D-Glucose 6-phosphate (R00959, EC 5.4.2.2). Catalysed by phosphoglucomutase: TPEGAU_0642.
(4R,7R)-4-Isopropenyl-7-methyl-2-oxo-oxepanone <=> (3R)-6-Hydroxy-3-isopropenyl-heptanoate. (4R,7R)-4-Isopropenyl-7-methyl-2-oxo-oxepanone + H2O <=> (3R)-6-Hydroxy-3-isopropenyl-heptanoate (R06390, EC 3.1.1.83). Catalysed by epsilon-lactone hydrolase: TPEGAU_0935.
epsilon-Caprolactone <=> 6-Hydroxyhexanoic acid. epsilon-Caprolactone + H2O <=> 6-Hydroxyhexanoic acid (R03751, EC 3.1.1.83). Catalysed by epsilon-lactone hydrolase: TPEGAU_0935.
(4S,7R)-4-Isopropenyl-7-methyl-2-oxo-oxepanone <=> (3S)-6-Hydroxy-3-isopropenyl-heptanoate. (4S,7R)-4-Isopropenyl-7-methyl-2-oxo-oxepanone + H2O <=> (3S)-6-Hydroxy-3-isopropenyl-heptanoate (R06392, EC 3.1.1.83). Catalysed by epsilon-lactone hydrolase: TPEGAU_0935.

This pathway is Microbial metabolism in diverse environments - Treponema pallidum subsp. pertenue Gauthier.
KEGG pathway tpg01120
Class: Pathway map

Modules complete in this genome
Pentose phosphate pathway, oxidative phase, glucose-6P => ribulose-5P (M00006)
Phosphate acetyltransferase-acetate kinase pathway, acetyl-CoA => acetate (M00579)
